One subsystem of Path2Models BMID000000142291, a genome-scale metabolic model of Chlamydophila psittaci (strain RD1): 4 reactions and 1 gene.
The model assigns no subsystems; reactions are grouped by the KEGG pathway of their KEGG reaction, so a group may be only a fragment of its pathway. Arrows are two-way because the pipeline did not curate directions.

1. ATP:D-tagatose-6-phosphate 1-phosphotransferase, EC 2.7.1.11, 2.7.1.144, 2.7.1.145, 2.7.1.56
   H(+) + D-tagatose 1,6-bisphosphate + ADP <=> ATP + D-tagatofuranose 6-phosphate(2-)  (intracellular)
   Genes: Cpsi_5931

2. CTP:D-Tagatose 6-phosphate 1-phosphotransferase, EC 2.7.1.11
   2 H(+) + D-tagatose 1,6-bisphosphate + CDP <=> CTP(3-) + D-tagatofuranose 6-phosphate(2-)  (intracellular)
   Genes: Cpsi_5931

3. UTP:D-Tagatose 6-phosphate 1-phosphotransferase, EC 2.7.1.11
   2 H(+) + D-tagatose 1,6-bisphosphate + UDP <=> UTP (3-) + D-tagatofuranose 6-phosphate(2-)  (intracellular)
   Genes: Cpsi_5931

4. ITP:D-Tagatose 6-phosphate 1-phosphotransferase, EC 2.7.1.11
   2 H(+) + D-tagatose 1,6-bisphosphate + IDP <=> ITP(3-) + D-tagatofuranose 6-phosphate(2-)  (intracellular)
   Genes: Cpsi_5931

Subsystem: Galactose metabolism